A KEGG organism pathway
Organism: Francisella tularensis subsp. tularensis NE061598 (Prokaryotes > Bacteria > other Gammaproteobacteria > Francisella)
Projected from a reference pathway through KEGG orthologs, so not all of it need apply to this organism.

Reaction sequence 1
1. Phosphoenolpyruvate + D-Erythrose 4-phosphate => 2-Dehydro-3-deoxy-D-arabino-heptonate 7-phosphate. Phosphoenolpyruvate + D-Erythrose 4-phosphate + H2O <=> 2-Dehydro-3-deoxy-D-arabino-heptonate 7-phosphate + Orthophosphate (R01826, EC 2.5.1.54). Catalysed by 3-deoxy-7-phosphoheptulonate synthase: NE061598_05515.
2. 2-Dehydro-3-deoxy-D-arabino-heptonate 7-phosphate => 3-Dehydroquinate. 2-Dehydro-3-deoxy-D-arabino-heptonate 7-phosphate <=> 3-Dehydroquinate + Orthophosphate (R03083, EC 4.2.3.4). Catalysed by 3-dehydroquinate synthase: aroB (NE061598_06670).
3. 3-Dehydroquinate <=> 3-Dehydroshikimate. 3-Dehydroquinate <=> 3-Dehydroshikimate + H2O (R03084, EC 4.2.1.10). Catalysed by 3-dehydroquinate dehydratase II: NE061598_02630.
4. 3-Dehydroshikimate <=> Shikimate. Shikimate + NADP+ <=> 3-Dehydroshikimate + NADPH + H+ (R02413, EC 1.1.1.25). Catalysed by shikimate dehydrogenase: NE061598_01355.
5. Shikimate => Shikimate 3-phosphate. ATP + Shikimate <=> ADP + Shikimate 3-phosphate (R02412, EC 2.7.1.71). Catalysed by shikimate kinase: aroK (NE061598_06675).
6. Shikimate 3-phosphate <=> 5-O-(1-Carboxyvinyl)-3-phosphoshikimate. Phosphoenolpyruvate + Shikimate 3-phosphate <=> Orthophosphate + 5-O-(1-Carboxyvinyl)-3-phosphoshikimate (R03460, EC 2.5.1.19). Catalysed by 3-phosphoshikimate 1-carboxyvinyltransferase: NE061598_03360.
7. 5-O-(1-Carboxyvinyl)-3-phosphoshikimate => Chorismate. 5-O-(1-Carboxyvinyl)-3-phosphoshikimate <=> Chorismate + Orthophosphate (R01714, EC 4.2.3.5). Catalysed by chorismate synthase: NE061598_05030.

Reaction sequence 2
1. Chorismate => Anthranilate. Chorismate + Ammonia <=> Anthranilate + Pyruvate + H2O (R00985, EC 4.1.3.27). Catalysed by anthranilate synthase component I: NE061598_10505; anthranilate synthase component II: NE061598_05415, NE061598_10500. Alternatively: Chorismate + L-Glutamine <=> Anthranilate + Pyruvate + L-Glutamate (R00986, EC 4.1.3.27). Catalysed by anthranilate synthase component I: NE061598_10505; anthranilate synthase component II: NE061598_05415, NE061598_10500.
2. Anthranilate <=> N-(5-Phospho-D-ribosyl)anthranilate. N-(5-Phospho-D-ribosyl)anthranilate + Diphosphate <=> Anthranilate + 5-Phospho-alpha-D-ribose 1-diphosphate (R01073, EC 2.4.2.18). Catalysed by anthranilate phosphoribosyltransferase: trpD (NE061598_10495).
3. N-(5-Phospho-D-ribosyl)anthranilate <=> 1-(2-Carboxyphenylamino)-1-deoxy-D-ribulose 5-phosphate (R03509, EC 5.3.1.24). Catalysed by indole-3-glycerol phosphate synthase / phosphoribosylanthranilate isomerase: NE061598_10460.
4. 1-(2-Carboxyphenylamino)-1-deoxy-D-ribulose 5-phosphate <=> Indoleglycerol phosphate. 1-(2-Carboxyphenylamino)-1-deoxy-D-ribulose 5-phosphate <=> Indoleglycerol phosphate + CO2 + H2O (R03508, EC 4.1.1.48). Catalysed by indole-3-glycerol phosphate synthase / phosphoribosylanthranilate isomerase: NE061598_10460.
5. Indoleglycerol phosphate <=> L-Tryptophan. L-Serine + Indoleglycerol phosphate <=> L-Tryptophan + D-Glyceraldehyde 3-phosphate + H2O (R02722, EC 4.2.1.20). Catalysed by tryptophan synthase alpha chain: trpA (NE061598_10325); tryptophan synthase beta chain: NE061598_10330.

Reaction sequence 3
1. Chorismate <=> Prephenate (R01715, EC 5.4.99.5). Catalysed by chorismate mutase: NE061598_09295; chorismate mutase: NE061598_04780.
2. Prephenate => Phenylpyruvate. Prephenate <=> Phenylpyruvate + H2O + CO2 (R01373, EC 4.2.1.51). Catalysed by prephenate dehydratase: NE061598_03285.
3. Phenylpyruvate <=> L-Phenylalanine. L-Phenylalanine + 2-Oxoglutarate <=> Phenylpyruvate + L-Glutamate (R00694, EC 2.6.1.1). Catalysed by aspartate aminotransferase: NE061598_05080, NE061598_06740.

Further reactions
  3-(4-Hydroxyphenyl)pyruvate <=> L-Tyrosine. L-Tyrosine + 2-Oxoglutarate <=> 3-(4-Hydroxyphenyl)pyruvate + L-Glutamate (R00734, EC 2.6.1.1). Catalysed by aspartate aminotransferase: NE061598_05080, NE061598_06740.
  L-Arogenate => L-Phenylalanine. L-Arogenate <=> L-Phenylalanine + H2O + CO2 (R00691, EC 4.2.1.51). Catalysed by prephenate dehydratase: NE061598_03285.
  Indoleglycerol phosphate <=> Indole. Indoleglycerol phosphate <=> Indole + D-Glyceraldehyde 3-phosphate (R02340, EC 4.2.1.20). Catalysed by tryptophan synthase alpha chain: trpA; tryptophan synthase beta chain: NE061598_10330.
  Indole => L-Tryptophan. L-Serine + Indole <=> L-Tryptophan + H2O (R00674, EC 4.2.1.20). Catalysed by tryptophan synthase alpha chain: trpA; tryptophan synthase beta chain: NE061598_10330.

This pathway is Phenylalanine, tyrosine and tryptophan biosynthesis - Francisella tularensis subsp. tularensis NE061598.
KEGG pathway ftr00400
Class: Metabolism > Amino acid metabolism

Modules complete in this genome
  Shikimate pathway, phosphoenolpyruvate + erythrose-4P => chorismate (M00022)
  Tryptophan biosynthesis, chorismate => tryptophan (M00023)
